Path2Models BMID000000140723: Aminoacyl-tRNA biosynthesis
Organism: Salmonella dublin (strain CT_02021853)
23 reactions and 53 genes.
The model assigns no subsystems; reactions are grouped by the KEGG pathway of their KEGG reaction, so a group may be only a fragment of its pathway. Arrows are two-way because the pipeline did not curate directions.

reaction | equation | compartment | EC | gene rule | PMID
MNXR55909_i: selenophosphate:L-seryl-tRNASec selenium transferase | H(+) + phosphate + L-selenocysteinyl-tRNA(Sec) <=> selenophosphate + L-seryl-tRNA(Sec) | intracellular | 2.9.1.1 | SeD_A4068 or SeD_A4161 or SeD_A4826 or MetaCyc_GH9O_4565_MONOMER | -
MNXR60695_i: L-serine:tRNASec ligase (AMP-forming) | H(+) + ATP + L-serine + tRNA(Sec) <=> diphosphate(3-) + AMP + L-seryl-tRNA(Sec) | intracellular | 6.1.1.11 | SeD_A1028 or MetaCyc_GH9O_2555_MONOMER | -
MNXR48752_i: L-glutamate:tRNA(Glu) ligase (AMP-forming) | ATP + L-glutamate + tRNA(Glu) <=> diphosphate(3-) + AMP + L-glutamyl-tRNA(Glu) | intracellular | 6.1.1.17, 6.1.1.24 | SeD_A2779 or MetaCyc_GH9O_541_MONOMER | -
MNXR48610_i: L-Isoleucine:tRNA(Ile) ligase (AMP-forming) | H(+) + diphosphate(3-) + AMP + L-isoleucyl-tRNA(Ile) <=> L-isoleucine zwitterion + ATP + tRNA(Ile) | intracellular | 6.1.1.5 | SeD_A0050 or MetaCyc_GH9O_55_MONOMER | -
MNXR48605_i: L-Asparagine:tRNA(Asn) ligase (AMP-forming) | H(+) + diphosphate(3-) + AMP + Asn-tRNA(Asn) <=> L-asparagine zwitterion + ATP + tRNA(Asn) | intracellular | 6.1.1.22 | SeD_A1067 or MetaCyc_GH9O_2508_MONOMER | -
MNXR48609_i: L-Histidine:tRNA(His) ligase (AMP-forming) | H(+) + diphosphate(3-) + AMP + L-histidyl-tRNA(His) <=> L-histidine zwitterion + ATP + tRNA(His) | intracellular | 6.1.1.21 | SeD_A2890 or MetaCyc_GH9O_417_MONOMER | -
MNXR48614_i: L-Phenylalanine:tRNA(Ala) ligase (AMP-forming) | H(+) + diphosphate(3-) + AMP + L-phenylalanyl-tRNA(Phe) <=> ATP + tRNA(Phe) + L-phenylalanine | intracellular | 6.1.1.20 | SeD_A2007 or SeD_A2008 or MetaCyc_GH9O_1996_MONOMER or MetaCyc_GH9O_1997_MONOMER | -
MNXR48603_i: L-Arginine:tRNA(Arg) ligase (AMP-forming) | 2 H(+) + diphosphate(3-) + AMP + Arg-tRNA(Arg) <=> ATP + L-argininium(1+) + tRNA(Arg) | intracellular | 6.1.1.19 | SeD_A1337 or MetaCyc_GH9O_1251_MONOMER | -
MNXR35885_i: L-Glutamine:tRNA(Gln) ligase (AMP-forming) | H(+) + diphosphate(3-) + AMP + Gln-tRNA(Gln) <=> ATP + L-glutamine zwitterion + tRNA(Gln) | intracellular | 6.1.1.18 | SeD_A0792 or MetaCyc_GH9O_2852_MONOMER | -
MNXR55176_i: L-Cysteine:tRNA(Cys) ligase (AMP-forming) | H(+) + ATP + L-cysteine zwitterion + tRNA(Cys) <=> diphosphate(3-) + AMP + L-cysteinyl-tRNA(Cys) | intracellular | 6.1.1.16 | SeD_A0585 or MetaCyc_GH9O_3020_MONOMER | -
MNXR48608_i: glycine:tRNA(Gly) ligase (AMP-forming) | H(+) + diphosphate(3-) + AMP + glycyl-tRNA(Gly) <=> glycine + ATP + tRNA(Gly) | intracellular | 6.1.1.14 | SeD_A4037 or SeD_A4038 or MetaCyc_GH9O_4527_MONOMER or MetaCyc_GH9O_4528_MONOMER | -
MNXR55086_i: L-Aspartate:tRNA(Asp) ligase (AMP-forming) | ATP + L-aspartate(1-) + tRNA(Asp) <=> diphosphate(3-) + AMP + L-aspartyl-tRNA(Asn) | intracellular | 6.1.1.12, 6.1.1.23 | SeD_A1346 or MetaCyc_GH9O_1261_MONOMER | -
MNXR48615_i: L-Serine:tRNA(Ser) ligase (AMP-forming) | H(+) + diphosphate(3-) + AMP + L-seryl-tRNA(Ser) <=> ATP + L-serine + tRNA(Ser) | intracellular | 6.1.1.11 | SeD_A1028 or MetaCyc_GH9O_2555_MONOMER | -
MNXR48613_i: L-Methionine:tRNAMet ligase (AMP-forming) | H(+) + diphosphate(3-) + AMP + Met-tRNA(Met) <=> ATP + L-methionine zwitterion + tRNA(Met) | intracellular | 6.1.1.10 | SeD_A2501 or MetaCyc_GH9O_864_MONOMER | -
MNXR50045_i: L-Valine:tRNAVal ligase (AMP-forming) | H(+) + diphosphate(3-) + AMP + L-valyl-tRNA(Val) <=> L-valine zwitterion + ATP + tRNA(Val) | intracellular | 6.1.1.9 | SeD_A4861 or MetaCyc_GH9O_5622_MONOMER | -
MNXR39686_i: L-Alanine:tRNA(Ala) ligase (AMP-forming) | H(+) + diphosphate(3-) + AMP + Ala-tRNA(Ala) <=> ATP + L-alanine zwitterion + tRNA(Ala) | intracellular | 6.1.1.7 | SeD_A3136 or MetaCyc_GH9O_3505_MONOMER | -
MNXR55679_i: L-Lysine:tRNALys ligase (AMP-forming) | H(+) + ATP + L-lysinium(1+) + MNXM95609 <=> diphosphate(3-) + AMP + L-lysyl-tRNA(Lys) | intracellular | 6.1.1.6 | SeD_A3376 or SeD_A4741 or MetaCyc_GH9O_3777_MONOMER or MetaCyc_GH9O_5464_MONOMER | -
MNXR48611_i: L-Leucine:tRNA(Leu) ligase (AMP-forming) | H(+) + diphosphate(3-) + AMP + Leu-tRNA(Leu) <=> L-leucine zwitterion + ATP + tRNA(Leu) | intracellular | 6.1.1.4 | SeD_A0751 or MetaCyc_GH9O_2895_MONOMER | -
MNXR48616_i: L-Threonine:tRNA(Thr) ligase (AMP-forming) | H(+) + diphosphate(3-) + AMP + L-threonyl-tRNA(Thr) <=> L-threonine zwitterion + ATP + tRNA(Thr) | intracellular | 6.1.1.3 | SeD_A2012 or MetaCyc_GH9O_2002_MONOMER | -
MNXR48617_i: L-Tryptophan -tRNA(Trp) ligase (AMP-forming) | H(+) + diphosphate(3-) + AMP + L-tryptophyl-tRNA(Trp) <=> ATP + tRNA(Trp) + L-tryptophan zwitterion | intracellular | 6.1.1.2 | SeD_A3849 or SeD_A4909 or MetaCyc_GH9O_4321_MONOMER or MetaCyc_GH9O_5660_MONOMER | -
MNXR39679_i: L-Tyrosine:tRNA(Tyr) ligase (AMP-forming) | H(+) + diphosphate(3-) + AMP + L-tyrosyl-tRNA(Tyr) <=> ATP + L-tyrosine zwitterion + tRNA(Tyr) | intracellular | 6.1.1.1 | SeD_A1894 or MetaCyc_GH9O_1869_MONOMER | -
MNXR39691_i: L-proline:tRNA(Pro) ligase (AMP-forming) | H(+) + diphosphate(3-) + AMP + L-prolyl-tRNA(Pro) <=> L-proline + ATP + tRNA(Pro) | intracellular | 6.1.1.15 | SeD_A0264 or MetaCyc_GH9O_307_MONOMER | -
MNXR55425_i: 10-Formyltetrahydrofolate:L-methionyl-tRNA N-formyltransferase | (6S)-5,6,7,8-tetrahydrofolate + N-formylmethionyl-tRNA(fMet) <=> 10-formyltetrahydrofolate(2-) + Met-tRNA(Met) | intracellular | 2.1.2.9 | SeD_A3774 | -